C_beijerinckii_13821 (DriesClose/Validation-PaRMMoSaHN): glycogen biosynthesis III (from alpha-maltose 1-phosphate)
Organism: an organism or community that the file does not name
10 reactions and 6 genes.

1. alpha-D-Glucose 1-phosphate 1,6-phosphomutase (rxn00704_c0), EC 5.4.2.2, 2.7.5.1
   Glucose-1-phosphate ⇌ D-glucose-6-phosphate  (cytosol)
   Genes: EGBHEG_18405
   KEGG R08639; MetaNetX MNXR102548

2. D-Ribose 1,5-phosphomutase (rxn00778_c0), EC 5.4.2.7, 2.7.5.6
   Ribose 1-phosphate ⇌ ribose-5-phosphate  (cytosol)
   Genes: EGBHEG_16090 or EGBHEG_18405
   MetaNetX MNXR106810

3. Maltose alpha-D-glucosylmutase (rxn01134_c0), EC 5.4.99.16
   Maltose ⇌ TRHL  (cytosol)
   Genes: EGBHEG_02755 or EGBHEG_12945 or EGBHEG_26480
   KEGG R01557, R06218; MetaNetX MNXR101757

4. Maltose alpha-D-glucosylmutase (rxn15225_c0), EC 5.4.99.16
   alpha-Maltose ⇌ TRHL  (cytosol)
   Genes: EGBHEG_02755 or EGBHEG_12945 or EGBHEG_26480

5. Maltose alpha-D-glucosylmutase (rxn15226_c0), EC 5.4.99.16
   beta-Maltose ⇌ TRHL  (cytosol)
   Genes: EGBHEG_02755 or EGBHEG_12945 or EGBHEG_26480

6. alpha-D-Hexose 1-phosphate 1,6-phosphomutase (rxn02379_c0), EC 5.4.2.2, 2.7.5.1
   alpha-D-Hexose 1-phosphate ⇌ alpha-D-Hexose 6-phosphate  (cytosol)
   Genes: EGBHEG_18405
   KEGG R03319; MetaNetX MNXR108091

7. 1,4-alpha-glucan branching enzyme (glycogen -> bglycogen) (rxn08605_c0), EC 2.4.1.18
   branching glycogen → Glycogen  (cytosol)
   Genes: EGBHEG_22340

8. 1,4-alpha-glucan branching enzyme (rxn09399_c0), EC 2.4.1.18
   Amylose ⇌ Glycogen  (cytosol)
   Genes: EGBHEG_22340

9. alpha-D-glucose 1,6-phosphomutase (rxn12204_c0), EC 5.4.2.2, 2.7.5.1
   Glucose-1-phosphate ⇌ beta-D-Glucose 6-phosphate  (cytosol)
   Genes: EGBHEG_18405

10. D-Ribose 1,5-phosphomutase (rxn15115_c0), EC 5.4.2.7, 2.7.5.6
   Ribose 1-phosphate ⇌ alpha-D-Ribose 5-phosphate  (cytosol)
   Genes: EGBHEG_16090 or EGBHEG_18405